Core_model_1_0_0_alpha (Subasree514/Flux_Simulations): Exchange and demand reactions
Organism: an organism or community that the file does not name
15 reactions.

Boundary reactions, extracellular space, both ways: CARBON-DIOXIDE; CAII; H2O; KI; MGII; Nitrate; OXYGEN-MOLECULE; Pi; Sulfate.
Boundary reactions, extracellular space, leaves the system: beta-D-Glucose; H+; NH3; Sucrose.
Boundary reactions, extracellular space, enters the system: Photon.
Boundary reactions, cytosol, enters the system: H+.